Cardiolipin Biosynthesis CL(11:0/i-15:0/i-18:0/i-22:0) (SMP0188124)

Organism: Homo sapiens
Category: Metabolite Pathway / Metabolic

Summary
Cardiolipin (CL) is an important component of the inner mitochondrial membrane where it constitutes about 20% of the total lipid composition. It is essential for the optimal function of numerous enzymes that are involved in mitochondrial energy metabolism (Wikipedia). Cardiolipin biosynthesis occurs mainly in the mitochondria, but there also exists an alternative synthesis route for CDP-diacylglycerol that takes place in the endoplasmic reticulum. This second route may supplement this pathway. All membrane-localized enzymes are coloured dark green in the image. First, dihydroxyacetone phosphate (or glycerone phosphate) from glycolysis is used by the cytosolic enzyme glycerol-3-phosphate dehydrogenase [NAD(+)] to synthesize sn-glycerol 3-phosphate. Second, the mitochondrial outer membrane enzyme glycerol-3-phosphate acyltransferase esterifies an acyl-group to the sn-1 position of sn-glycerol 3-phosphate to form 1-acyl-sn-glycerol 3-phosphate (lysophosphatidic acid or LPA). Third, the enzyme 1-acyl-sn-glycerol-3-phosphate acyltransferase converts LPA into phosphatidic acid (PA or 1,2-diacyl-sn-glycerol 3-phosphate) by esterifying an acyl-group to the sn-2 position of the glycerol backbone. PA is then transferred to the inner mitochondrial membrane to continue cardiolipin synthesis. Fourth, magnesium-dependent phosphatidate cytidylyltransferase catalyzes the conversion of PA into CDP-diacylglycerol. Fifth, CDP-diacylglycerol--glycerol-3-phosphate 3-phosphatidyltransferase synthesizes phosphatidylglycerophosphate (PGP). Sixth, phosphatidylglycerophosphatase and protein-tyrosine phosphatase dephosphorylates PGP to form phosphatidylglycerol (PG). Last, cardiolipin synthase catalyzes the synthesis of cardiolipin by transferring a phosphatidyl group from a second CDP-diacylglycerol to PG. It requires a divalent metal cation cofactor.

Reactions among these elements
1. Dihydroxyacetone phosphate + NADH => Glycerol 3-phosphate + NAD; catalysed by Glycerol-3-phosphate dehydrogenase [NAD(+)], cytoplasmic (GPD1)

Proteins
Glycerol-3-phosphate dehydrogenase [NAD(+)], cytoplasmic (GPD1, P21695); 1-Acyl-sn-glycerol-3-phosphate acyltransferase epsilon (AGPAT5, Q9NUQ2); Phosphatidate cytidylyltransferase 2 (CDS2, O95674); CDP-diacylglycerol--glycerol-3-phosphate 3-phosphatidyltransferase, mitochondrial (PGS1, Q32NB8); Phosphatidylglycerophosphatase and protein-tyrosine phosphatase 1 (PTPMT1, Q8WUK0); Cardiolipin synthase (CRLS1, Q9UJA2); Glycerol-3-phosphate acyltransferase

Genes in the diagram
GPAM

Metabolites
CDP-DG(i-18:0/i-22:0); Coenzyme A; Cytidine monophosphate; Cytidine triphosphate; Dihydroxyacetone phosphate; Glycerol 3-phosphate; Hydrogen Ion; Isopentadecanoyl-CoA; NAD; NADH; PG(16:0/16:0); Phosphate; Pyrophosphate; Undecanoyl-CoA; Water

References
PMID 16678169, PMID 21173190, PMID 22409430, PMID 16460752, PMID 24549054, PMID 7772607, PMID 14702039, PMID 17974005